output (mishakula-group/BioEMMA_article): adenine and adenosine salvage II
Organism: an organism or community that the file does not name
6 reactions and 7 genes.

1. Adenosine ribohydrolase (rxn00927_c0), EC 3.2.2.1
   H2O + Adenosine -> Adenine + D-Ribose  (cytosol)
   Genes: BJKHBEAE_01524 or BJKHBEAE_02636 or BJKHBEAE_03076 or BJKHBEAE_03128 or BJKHBEAE_03420

2. AMP:diphosphate phospho-D-ribosyltransferase (rxn00139_c0), EC 2.4.2.7
   Adenine + PRPP -> PPi + H+ + AMP  (cytosol)
   Genes: BJKHBEAE_01616 or BJKHBEAE_02534

3. Adenosine ribohydrolase (rxn15162_c0), EC 3.2.2.1
   H2O + Adenosine <-> Adenine + beta-D-Ribofuranose  (cytosol)
   Genes: BJKHBEAE_01524 or BJKHBEAE_02636 or BJKHBEAE_03076 or BJKHBEAE_03128 or BJKHBEAE_03420

4. GMP:diphosphate 5-phospho-alpha-D-ribosyltransferase (rxn00915_c0), EC 2.4.2.7
   PRPP + Guanine -> PPi + H+ + GMP  (cytosol)
   Genes: BJKHBEAE_01616 or BJKHBEAE_02534

5. 1-(5'-Phosphoribosyl)-5-amino-4-imidazolecarboxamide:pyrophosphate phosphoribosyltransferase (rxn03039_c0), EC 2.4.2.7
   PRPP + 5-Amino-4-imidazolecarboxyamide -> PPi + H+ + AICAR  (cytosol)
   Genes: BJKHBEAE_02534

6. adenine phosphoribosyltransferase (rxn12778_c0), EC 2.4.2.7
   PPi + H+ + AICAR <-> PRPP + C04051  (cytosol)
   Genes: BJKHBEAE_02534

Genes: BJKHBEAE_01616, BJKHBEAE_02534, BJKHBEAE_01524, BJKHBEAE_02636, BJKHBEAE_03076, BJKHBEAE_03128, BJKHBEAE_03420